Nicotinate and nicotinamide metabolism in Lacticaseibacillus paracasei
Subsystem of Lactobacillus paracasei strain DPC2071 (Tjmoutinho/Lactobacillus), a genome-scale metabolic model of Lacticaseibacillus paracasei. It holds 10 reactions and 9 genes.
The model file names no subsystems; reactions are grouped by the subsystem or pathway that their identifiers have in BiGG, VMH, KEGG or MetaCyc, so a group may be only a fragment of its pathway.

- Phosphate + N-Ribosylnicotinamide ⇌ H+ + Nicotinamide + Ribose 1-phosphate in the cytosol. N-Ribosylnicotinamide:orthophosphate ribosyltransferase (EC 2.4.2.1), encoded by 1597__SBML_DOTrSBML_DOT__peg_._192.
- H2O + Nicotinamide → NH3 + Niacin in the cytosol. Nicotinamide amidohydrolase (EC 3.5.1.19, 3.5.1.4), encoded by 1597__SBML_DOTrSBML_DOT__peg_._2806.
- Phosphate + Nicotinate D-ribonucleoside ⇌ H+ + Niacin + Ribose 1-phosphate in the cytosol. Nicotinate D-ribonucleoside:orthophosphate ribosyltransferase (EC 2.4.2.1), encoded by 1597__SBML_DOTrSBML_DOT__peg_._192.
- PPi + Nicotinate ribonucleotide ⇌ PRPP + Niacin in the cytosol. Nicotinate D-ribonucleotide:diphosphate phosphoribosyltransferase (EC 2.4.2.11), encoded by 1597__SBML_DOTrSBML_DOT__peg_._1866 or 1597__SBML_DOTrSBML_DOT__peg_._2805.
- H+ + PRPP + Quinolinate → CO2 + PPi + Nicotinate ribonucleotide in the cytosol. Nicotinate-nucleotide:pyrophosphate phosphoribosyltransferase (carboxylating) (EC 2.4.2.19), encoded by 1597__SBML_DOTrSBML_DOT__peg_._1149.
- ATP + Nicotinate ribonucleotide ⇌ PPi + Deamido-NAD in the cytosol. ATP:nicotinamide-nucleotide adenylyltransferase (EC 2.7.7.1, 2.7.7.18), encoded by 1597__SBML_DOTrSBML_DOT__peg_._1749 or 1597__SBML_DOTrSBML_DOT__peg_._1749.
- ATP + NH3 + Deamido-NAD → NAD + PPi + AMP + 2 H+ in the cytosol. deamido-NAD+:ammonia ligase (AMP-forming) (EC 6.3.1.5, 6.3.5.1), encoded by 1597__SBML_DOTrSBML_DOT__peg_._1864.
- ATP + N-Ribosylnicotinamide ⇌ ADP + H+ + Nicotinamide ribonucleotide in the cytosol. ATP:N-ribosylnicotinamide 5'-phosphotransferase (EC 2.7.1.22), encoded by 1597__SBML_DOTrSBML_DOT__peg_._1627.
- ATP + Nicotinamide ribonucleotide ⇌ NAD + PPi in the cytosol. ATP:nicotinamide-nucleotide adenylyltransferase (EC 2.7.7.1, 2.7.7.18), encoded by 1597__SBML_DOTrSBML_DOT__peg_._1749.
- ATP + NAD ⇌ NADP + ADP + H+ in the cytosol. ATP:NAD+ 2'-phosphotransferase (EC 2.7.1.23), encoded by 1597__SBML_DOTrSBML_DOT__peg_._711.